One subsystem of 378_genome (pavan-kumar-s/community_modelling), a genome-scale metabolic model of an organism or community that the file does not name: 7 reactions and 5 genes.

reaction | equation | compartment | EC | gene rule | PMID
D-glucuronate aldose-ketose-isomerase | Glucuronate <=> D-Fructuronate | cytosol | 5.3.1.12 | NODE_2_996474_995080 | -
D-glucuronate aldose-ketose-isomerase | beta-D-Glucuronic acid <=> D-Fructuronate | cytosol | 5.3.1.12 | NODE_2_996474_995080 | -
ATP:2-dehydro-3-deoxy-D-gluconate 6-phosphotransferase | ATP + 2-keto-3-deoxygluconate => H+ + ADP + 2-Keto-3-deoxy-6-phosphogluconate | cytosol | 2.7.1.178, 2.7.1.45 | NODE_2_998222_997191 | -
D-Galacturonate aldose-ketose-isomerase | D-Galacturonate <=> D-Tagaturonate | cytosol | 5.3.1.12 | NODE_2_996474_995080 | -
D-Galacturonate aldose-ketose-isomerase | galacturonate <=> D-Tagaturonate | cytosol | 5.3.1.12 | NODE_2_996474_995080 | -
D-4-Hydroxy-2-oxoglutarate glyoxylate-lyase | (2R)-2-hydroxy-4-oxopentanedioate <=> Pyruvate + Glyoxalate | cytosol | 4.1.1.112, 4.1.1.3, 7.2.4.2 | NODE_1_159489_161054 and (NODE_2_345914_347140 or NODE_3_72888_73958) | -
ATP:2-dehydro-3-deoxy-D-gluconate 6-phosphotransferase | ATP + 2-keto-3-deoxygluconate => H+ + ADP + 2-Dehydro-3-deoxy-D-galactonate 6-phosphate | cytosol | 2.7.1.178, 2.7.1.45 | NODE_2_998222_997191 | -

Subsystem: D-galacturonate degradation I